Tyrosine, Tryptophan, and Phenylalanine Metabolism in an organism or community that the file does not name
Subsystem of SRR9221959.asm1 (Gibbons-Lab/2021_microbiome_course_data), a genome-scale metabolic model of an organism or community that the file does not name. It holds 17 reactions and 13 genes.
The model file names no subsystems; reactions are grouped by the subsystem or pathway that their identifiers have in BiGG, VMH, KEGG or MetaCyc, so a group may be only a fragment of its pathway.

1. 3-deoxy-D-arabino-heptulosonate 7-phosphate synthetase (DDPA), EC 2.5.1.54
   D-Erythrose 4-phosphate + H2O + Phosphoenolpyruvate => 2-Dehydro-3-deoxy-D-arabino-heptonate 7-phosphate + Phosphate  (cytosol)
   Genes: k79_72_44

2. 3-dehydroquinate synthase (DHQS), EC 4.2.3.4
   2-Dehydro-3-deoxy-D-arabino-heptonate 7-phosphate => 3-Dehydroquinate + Phosphate  (cytosol)
   Genes: k79_145_51 or k79_27_17

3. 3-dehydroquinate dehydratase, irreversible (DHQTi), EC 4.2.1.10
   3-Dehydroquinate => 3-Dehydroshikimate + H2O  (cytosol)
   Genes: k79_113_7 or k79_27_17 or k79_96_17

4. Shikimate dehydrogenase (SHK3Dr), EC 1.1.1.25, 1.1.1.282
   3-Dehydroshikimate + H+ + Nicotinamide adenine dinucleotide phosphate - reduced <=> Nicotinamide adenine dinucleotide phosphate + Shikimate  (cytosol)
   Genes: k79_27_17 or k79_30_56

5. Shikimate kinase (SHKK), EC 2.7.1.71
   ATP + Shikimate => ADP + H+ + Shikimate 5-phosphate  (cytosol)
   Genes: k79_145_51 or k79_27_17

6. 3-phosphoshikimate 1-carboxyvinyltransferase (PSCVT), EC 2.5.1.19
   Phosphoenolpyruvate + Shikimate 5-phosphate <=> 5-O-(1-Carboxyvinyl)-3-phosphoshikimate + Phosphate  (cytosol)
   Genes: k79_27_17 or k79_27_18

7. Chorismate synthase (CHORS), EC 4.2.3.5
   5-O-(1-Carboxyvinyl)-3-phosphoshikimate => Chorismate + Phosphate  (cytosol)
   Genes: k79_27_16

8. Chorismate mutase (CHORM), EC 5.4.99.5
   Chorismate => Prephenate  (cytosol)
   Genes: k79_72_44

9. Prephenate dehydrogenase (PPND), EC 1.3.1.12
   Nicotinamide adenine dinucleotide + Prephenate => 3-(4-Hydroxyphenyl)pyruvate + CO2 + Nicotinamide adenine dinucleotide - reduced  (cytosol)
   Genes: k79_27_18

10. Tyrosine transaminase (TYRTA), EC 2.6.1.1, 2.6.1.5, 2.6.1.57, 2.6.1.9
   2-Oxoglutarate + L-Tyrosine <=> 3-(4-Hydroxyphenyl)pyruvate + L-Glutamate  (cytosol)
   Genes: k79_131_32 or k79_19_24 or k79_33_20 or k79_6_13

11. Tyrosine transaminase  irreversible (TYRTAi), EC 2.6.1.1, 2.6.1.5, 2.6.1.57, 2.6.1.9
   3-(4-Hydroxyphenyl)pyruvate + L-Glutamate => 2-Oxoglutarate + L-Tyrosine  (cytosol)
   Genes: k79_131_32 or k79_88_49

12. Phenylalanine transaminase (PHETA1), EC 2.6.1.1, 2.6.1.5, 2.6.1.57, 2.6.1.9
   2-Oxoglutarate + L-Phenylalanine <=> L-Glutamate + Phenylpyruvate  (cytosol)
   Genes: k79_131_32 or k79_19_24 or k79_33_20 or k79_6_13 or k79_88_49

13. Prephenate dehydratase (PPNDH), EC 4.2.1.51, 4.2.1.91
   H+ + Prephenate => CO2 + H2O + Phenylpyruvate  (cytosol)
   Genes: k79_72_44

14. Anthranilate phosphoribosyltransferase (ANPRT), EC 2.4.2.18
   Anthranilate + 5-Phospho-alpha-D-ribose 1-diphosphate => Diphosphate + N-(5-Phospho-D-ribosyl)anthranilate  (cytosol)

15. Phosphoribosylanthranilate isomerase (irreversible) (PRAIi), EC 5.3.1.24
   N-(5-Phospho-D-ribosyl)anthranilate => 1-(2-Carboxyphenylamino)-1-deoxy-D-ribulose 5-phosphate  (cytosol)

16. Indole-3-glycerol-phosphate synthase (IGPS), EC 4.1.1.48
   1-(2-Carboxyphenylamino)-1-deoxy-D-ribulose 5-phosphate + H+ => C'-(3-Indolyl)-glycerol 3-phosphate + CO2 + H2O  (cytosol)

17. Tryptophan synthase (indoleglycerol phosphate) (TRPS1), EC 4.2.1.20
   C'-(3-Indolyl)-glycerol 3-phosphate + L-Serine => Glyceraldehyde 3-phosphate + H2O + L-Tryptophan  (cytosol)

Genes: k79_72_44, k79_27_16, k79_145_51, k79_27_17, k79_113_7, k79_96_17, k79_131_32, k79_19_24, k79_33_20, k79_6_13, k79_88_49, k79_27_18, k79_30_56